One subsystem of Roseibium_suaedae (AuReMe/HoloInteract), a genome-scale metabolic model of Roseibium suaedae: 3 reactions and 3 genes.

reaction | equation | compartment | EC | gene rule | PMID
glycerol-3-phosphate 1-O-acyltransferase PlsY | an acyl-[acyl-carrier protein] + sn-glycerol 3-phosphate => a 2-lysophosphatidate + a soluble [acyl-carrier protein] | cytosol | - | BUA94_RS08090 | -
1-acyl-sn-glycerol-3-phosphate acyltransferase | an acyl-[acyl-carrier protein] + a 2-lysophosphatidate => a phosphatidate + a soluble [acyl-carrier protein] | cytosol | - | BUA94_RS17630 | -
phosphatidate cytidylyltransferase | CTP + a phosphatidate + H+ => a CDP-diacylglycerol + diphosphate | cytosol | - | BUA94_RS21775 | -

Subsystem: CDP-diacylglycerol biosynthesis II